One subsystem of Path2Models BMID000000141399, a genome-scale metabolic model of Dechloromonas aromatica (strain RCB): 11 reactions and 20 genes.
The model assigns no subsystems; reactions are grouped by the KEGG pathway of their KEGG reaction, so a group may be only a fragment of its pathway. Arrows are two-way because the pipeline did not curate directions.

- CoA + OPC4-3-ketoacyl-CoA ⇌ acetyl-CoA(4-) + jasmonoyl-CoA in the intracellular. R07899 (EC 2.3.1.16), encoded by Daro_0375 or Daro_1550 or Daro_2352 or MetaCyc_GI5B_3095_MONOMER or MetaCyc_GI5B_1596_MONOMER.
- CoA + OPC6-3-ketoacyl-CoA ⇌ acetyl-CoA(4-) + OPC4-CoA in the intracellular. R07895 (EC 2.3.1.16), encoded by Daro_0375 or Daro_1550 or Daro_2352 or MetaCyc_GI5B_3095_MONOMER or MetaCyc_GI5B_1596_MONOMER.
- CoA + OPC8-3-ketoacyl-CoA ⇌ acetyl-CoA(4-) + OPC6-CoA in the intracellular. R07891 (EC 2.3.1.16), encoded by Daro_0375 or Daro_1550 or Daro_2352 or MetaCyc_GI5B_3095_MONOMER or MetaCyc_GI5B_1596_MONOMER.
- alpha-linolenate + 1-acylglycerophosphocholine ⇌ a 1,2-diacyl-sn-glycero-3-phosphocholine + H2O in the intracellular. R07859 (EC 3.1.1.4), encoded by Daro_2090.
- 2-acylglycerophosphocholine + alpha-linolenate ⇌ a 1,2-diacyl-sn-glycero-3-phosphocholine + H2O in the intracellular. R07860 (EC 3.1.1.32), encoded by Daro_2090.
- H(+) + NADH(2-) + OPC4-3-ketoacyl-CoA ⇌ OPC4-3-hydroxyacyl-CoA + NAD(+) in the intracellular. R07898 (EC 1.1.1.211, 1.1.1.35), encoded by MetaCyc_GI5B_385_MONOMER or MetaCyc_GI5B_1598_MONOMER or MetaCyc_GI5B_1600_MONOMER or MetaCyc_GI5B_2413_MONOMER.
- H2O + OPC4-trans-2-enoyl-CoA ⇌ OPC4-3-hydroxyacyl-CoA in the intracellular. R07897 (EC 4.2.1.17, 4.2.1.74), encoded by MetaCyc_GI5B_2160_MONOMER or MetaCyc_GI5B_4090_MONOMER or MetaCyc_GI5B_96_MONOMER or MetaCyc_GI5B_182_MONOMER or MetaCyc_GI5B_384_MONOMER or MetaCyc_GI5B_395_MONOMER or MetaCyc_GI5B_396_MONOMER or MetaCyc_GI5B_575_MONOMER or MetaCyc_GI5B_2417_MONOMER or MetaCyc_GI5B_3395_MONOMER.
- H(+) + NADH(2-) + OPC6-3-ketoacyl-CoA ⇌ OPC6-3-hydroxyacyl-CoA + NAD(+) in the intracellular. R07894 (EC 1.1.1.211, 1.1.1.35), encoded by MetaCyc_GI5B_385_MONOMER or MetaCyc_GI5B_1598_MONOMER or MetaCyc_GI5B_1600_MONOMER or MetaCyc_GI5B_2413_MONOMER.
- H2O + OPC6-trans-2-enoyl-CoA ⇌ OPC6-3-hydroxyacyl-CoA in the intracellular. R07893 (EC 4.2.1.17, 4.2.1.74), encoded by MetaCyc_GI5B_2160_MONOMER or MetaCyc_GI5B_4090_MONOMER or MetaCyc_GI5B_96_MONOMER or MetaCyc_GI5B_182_MONOMER or MetaCyc_GI5B_384_MONOMER or MetaCyc_GI5B_395_MONOMER or MetaCyc_GI5B_396_MONOMER or MetaCyc_GI5B_575_MONOMER or MetaCyc_GI5B_2417_MONOMER or MetaCyc_GI5B_3395_MONOMER.
- H(+) + NADH(2-) + OPC8-3-ketoacyl-CoA ⇌ OPC8-3-hydroxyacyl-CoA + NAD(+) in the intracellular. R07890 (EC 1.1.1.211, 1.1.1.35), encoded by MetaCyc_GI5B_385_MONOMER or MetaCyc_GI5B_1598_MONOMER or MetaCyc_GI5B_1600_MONOMER or MetaCyc_GI5B_2413_MONOMER.
- H2O + OPC8-trans-2-enoyl-CoA ⇌ OPC8-3-hydroxyacyl-CoA in the intracellular. R07889 (EC 4.2.1.17, 4.2.1.74), encoded by MetaCyc_GI5B_2160_MONOMER or MetaCyc_GI5B_4090_MONOMER or MetaCyc_GI5B_96_MONOMER or MetaCyc_GI5B_182_MONOMER or MetaCyc_GI5B_384_MONOMER or MetaCyc_GI5B_395_MONOMER or MetaCyc_GI5B_396_MONOMER or MetaCyc_GI5B_575_MONOMER or MetaCyc_GI5B_2417_MONOMER or MetaCyc_GI5B_3395_MONOMER.

Subsystem: alpha-Linolenic acid metabolism